Glutathione metabolism in Aliivibrio fischeri ES114
Subsystem of KBase model GCF_000011805.1, a genome-scale metabolic model of Aliivibrio fischeri ES114. It holds 5 reactions and 11 genes.
The model file names no subsystems; reactions are grouped by the subsystem or pathway that their identifiers have in BiGG, VMH, KEGG or MetaCyc, so a group may be only a fragment of its pathway.

1. gamma-L-Glutamyl-L-cysteine:glycine ligase (ADP-forming) (rxn00351_c0), EC 6.3.2.3
   ATP + Glycine + gamma-Glutamylcysteine => ADP + Phosphate + GSH + H+  (cytosol)
   Genes: VF_RS05095 [VF_0976] and gshB [VF_0435]

2. glutathione gamma-glutamylaminopeptidase (rxn00350_c0), EC 2.3.2.2, 3.4.19.13
   H2O + GSH <=> L-Glutamate + Cys-Gly  (cytosol)
   Genes: ggt [VF_A0086]

3. L-Glutamate:L-cysteine gamma-ligase (ADP-forming) (rxn00646_c0), EC 6.3.2.2
   ATP + L-Glutamate + L-Cysteine => ADP + Phosphate + H+ + gamma-Glutamylcysteine  (cytosol)
   Genes: gshA [VF_0543] and gshA [VF_0973]

4. L-cysteinylglycine dipeptidase (rxn00650_c0), EC 3.4.11.1, 3.4.11.2, 3.4.11.23
   H2O + Cys-Gly <=> Glycine + L-Cysteine  (cytosol)
   Genes: map [VF_1963] or pepA [VF_0413] or pepN [VF_1282] or VF_RS03810 [VF_0736] or pepB [VF_0624] or iadA [VF_1509]

5. glutathione:NADP+ oxidoreductase (rxn00086_c0), EC 1.6.4.2, 1.8.1.7
   NADP + 2 GSH <=> NADPH + H+ + Oxidized glutathione  (cytosol)
   Genes: gorA [VF_2489]

Genes: VF_RS05095, gshB, gshA, map, pepA, pepN, VF_RS03810, pepB, iadA, ggt, gorA